# Cardiolipin Biosynthesis CL(8:0/13:0/i-19:0/i-20:0) (SMP0228802)

Organism: Homo sapiens
Category: Metabolite Pathway / Metabolic

## Reactions among these elements
1. Dihydroxyacetone phosphate + NADH => Glycerol 3-phosphate + NAD; catalyst: Glycerol-3-phosphate dehydrogenase [NAD(+)], cytoplasmic (GPD1)
2. Octanoyl-CoA + Glycerol 3-phosphate => Coenzyme A + LysoPA(8:0/0:0); catalyst: Glycerol-3-phosphate acyltransferase (GPAM)
3. LysoPA(8:0/0:0) + Tridecanoyl-CoA => Coenzyme A + PA(8:0/13:0); catalyst: 1-Acyl-sn-glycerol-3-phosphate acyltransferase epsilon

## Proteins
Glycerol-3-phosphate dehydrogenase [NAD(+)], cytoplasmic (GPD1, P21695); 1-Acyl-sn-glycerol-3-phosphate acyltransferase epsilon (AGPAT5, Q9NUQ2); Phosphatidate cytidylyltransferase 2 (CDS2, O95674); CDP-diacylglycerol--glycerol-3-phosphate 3-phosphatidyltransferase, mitochondrial (PGS1, Q32NB8); Phosphatidylglycerophosphatase and protein-tyrosine phosphatase 1 (PTPMT1, Q8WUK0); Cardiolipin synthase (CRLS1, Q9UJA2); Glycerol-3-phosphate acyltransferase

## Genes in the diagram
GPAM

## Metabolites
CDP-DG(i-19:0/i-20:0); Coenzyme A; Cytidine monophosphate; Cytidine triphosphate; Dihydroxyacetone phosphate; Glycerol 3-phosphate; Hydrogen Ion; LysoPA(8:0/0:0); NAD; NADH; Octanoyl-CoA; PA(8:0/13:0); PG(16:0/16:0); Phosphate; Pyrophosphate; Tridecanoyl-CoA; Water

## Description
Cardiolipin (CL) is an important component of the inner mitochondrial membrane where it constitutes about 20% of the total lipid composition. It is essential for the optimal function of numerous enzymes that are involved in mitochondrial energy metabolism (Wikipedia). Cardiolipin biosynthesis occurs mainly in the mitochondria, but there also exists an alternative synthesis route for CDP-diacylglycerol that takes place in the endoplasmic reticulum. This second route may supplement this pathway. All membrane-localized enzymes are coloured dark green in the image. First, dihydroxyacetone phosphate (or glycerone phosphate) from glycolysis is used by the cytosolic enzyme glycerol-3-phosphate dehydrogenase [NAD(+)] to synthesize sn-glycerol 3-phosphate. Second, the mitochondrial outer membrane enzyme glycerol-3-phosphate acyltransferase esterifies an acyl-group to the sn-1 position of sn-glycerol 3-phosphate to form 1-acyl-sn-glycerol 3-phosphate (lysophosphatidic acid or LPA). Third, the enzyme 1-acyl-sn-glycerol-3-phosphate acyltransferase converts LPA into phosphatidic acid (PA or 1,2-diacyl-sn-glycerol 3-phosphate) by esterifying an acyl-group to the sn-2 position of the glycerol backbone. PA is then transferred to the inner mitochondrial membrane to continue cardiolipin synthesis. Fourth, magnesium-dependent phosphatidate cytidylyltransferase catalyzes the conversion of PA into CDP-diacylglycerol. Fifth, CDP-diacylglycerol--glycerol-3-phosphate 3-phosphatidyltransferase synthesizes phosphatidylglycerophosphate (PGP). Sixth, phosphatidylglycerophosphatase and protein-tyrosine phosphatase dephosphorylates PGP to form phosphatidylglycerol (PG). Last, cardiolipin synthase catalyzes the synthesis of cardiolipin by transferring a phosphatidyl group from a second CDP-diacylglycerol to PG. It requires a divalent metal cation cofactor.

## References
PMID 16678169, PMID 21173190, PMID 22409430, PMID 16460752, PMID 24549054, PMID 7772607, PMID 14702039, PMID 17974005